One subsystem of AGORA2 Acinetobacter baumannii AB TG2030, a genome-scale metabolic model of Acinetobacter baumannii AB TG2030, version 2.01: 15 reactions and 17 genes.

1. formamidase, EC 3.5.1.49
   Formamide + H2O -> Formate + Ammonium  (cytosol)

2. Formate Dehydrogenase, EC 1.2.1.2
   Formate + NAD+ -> CO2 + NADH  (cytosol)
   Genes: B776_RS0104340 or B776_RS0104335

3. glu-L[c]:ferredoxin oxidoreductase (transaminating), EC 1.4.7.1
   Oxidized ferredoxin + 2 L-glutamate <-> 2-Oxoglutarate + Reduced ferredoxin + L-glutamine  (cytosol)
   Genes: 1221279.3.1624_5.peg

4. Glyoxylate synthase, reversible, EC 2.3.3.9
   CoA + H+ + L-malate <-> Acetyl-CoA + glyoxylate + H2O  (cytosol)
   Genes: 1221279.3.2113_45.peg

5. Glyoxylate Oxidase
   glyoxylate + H2O + NAD+ -> 2 H+ + NADH + oxalate(2-)  (cytosol)
   Genes: B776_RS0100175 or B776_RS0117960 or B776_RS0108905 or B776_RS0101140 or B776_RS0108185

6. Glycolate dehydrogenase (NAD), EC 1.1.1.26
   glyoxylate + H+ + NADH -> glycolate + NAD+  (cytosol)
   Genes: B776_RS0116550 and B776_RS0116550

7. Glycolate Dehydrogenase (NADP), EC 1.1.1.79
   glyoxylate + H+ + NADPH -> glycolate + NADP+  (cytosol)
   Genes: B776_RS0116550 and B776_RS0116550

8. hydroxypyruvate isomerase, EC 5.3.1.22
   3-hydroxypyruvate <-> 2-Hydroxy-3-oxopropanoate  (cytosol)
   Genes: B776_RS0107580

9. tartronate semialdehyde reductase irreversible
   2-Hydroxy-3-oxopropanoate + H+ + NADH -> D-glycerate + NAD+  (cytosol)
   Genes: B776_RS0117740

10. tartronate semialdehyde reductase, NADP, EC 1.1.1.60
   2-Hydroxy-3-oxopropanoate + H+ + NADPH <-> D-glycerate + NADP+  (cytosol)
   Genes: B776_RS0117740

11. Phosphoglycolate Phosphatase, EC 3.1.3.18
   2-phosphonatoglycolate(3-) + H2O -> glycolate + phosphate  (cytosol)
   Genes: B776_RS0105910 or B776_RS0109560

12. (R,R)-tartrate carboxy-lyase (D-glycerate-forming), irreversible
   H+ + L-tartrate -> CO2 + D-glycerate  (cytosol)
   Genes: B776_RS0105405 and B776_RS0105405

13. L(+)-tartrate dehydratase, EC 4.2.1.32
   L-tartrate -> H2O + Oxaloacetate  (cytosol)
   Genes: B776_RS0117570 or B776_RS0117565

14. tartrate dehydrogenase, EC 1.1.1.93
   NAD+ + L-tartrate <-> H+ + NADH + Oxaloglycolate  (cytosol)
   Genes: B776_RS0105405 and B776_RS0105405

15. meso-Tartaric acid:NAD+ oxidoreductase, EC 1.1.1.93
   NAD+ + meso-Tartrate <-> H+ + NADH + Oxaloglycolate  (cytosol)
   Genes: B776_RS0105405 and B776_RS0105405

Subsystem: Glyoxylate and dicarboxylate metabolism